iUMN146_1321 (pascalaldo/bigg_models_data): Glycerophospholipid Metabolism (part 1 of 2)
Organism: an organism or community that the file does not name
246 reactions and 24 genes.

1. acyl-(acyl carrier protein):phosphate acyltransferase (C12:0) (ACPPAT120)
   Phosphate + H+ + Dodecanoyl-ACP (n-C12:0ACP) → Dodecanoly-phosphate (n-C12:0) + acyl carrier protein  (cytosol)
   Genes: UM146_11855 and UM146_11875

2. acyl-phosphate:glycerol-3-phosphate acyltransferase (C12:0) (APG3PAT120)
   Dodecanoly-phosphate (n-C12:0) + Glycerol 3-phosphate → Phosphate + 1-dodecanoyl-sn-glycerol 3-phosphate + H+  (cytosol)
   Genes: UM146_01005

3. 1-tetradecanoyl-sn-glycerol 3-phosphate O-acyltransferase (n-C12:0) (AGPAT120), EC 2.3.1.51
   1-dodecanoyl-sn-glycerol 3-phosphate + Dodecanoyl-ACP (n-C12:0ACP) → 1,2-didodecanoyl-sn-glycerol 3-phosphate + acyl carrier protein  (cytosol)
   Genes: UM146_01250

4. CDP-diacylglycerol synthetase (n-C12:0) (DASYN120), EC 2.7.7.41
   1,2-didodecanoyl-sn-glycerol 3-phosphate + CTP + H+ → CDP-1,2-didodecanoylglycerol + Diphosphate  (cytosol)
   Genes: UM146_23680

5. CDP-Diacylglycerol pyrophostatase (n-C12:0) (CDAPPA120), EC 3.6.1.26
   CDP-1,2-didodecanoylglycerol + H2O → 1,2-didodecanoyl-sn-glycerol 3-phosphate + CMP + 2 H+  (cytosol)
   Genes: UM146_19820

6. Phosphatidate phosphatase (n-C12:0) (PAPA120)
   H2O + 1,2-didodecanoyl-sn-glycerol 3-phosphate → Phosphate + 1,2-Diacyl-sn-glycerol (didodecanoyl, n-C12:0)  (cytosol)
   Genes: UM146_10380

7. diacylglycerol kinase (n-C12:0) (DAGK120)
   1,2-Diacyl-sn-glycerol (didodecanoyl, n-C12:0) + ATP → 1,2-didodecanoyl-sn-glycerol 3-phosphate + H+ + ADP  (cytosol)
   Genes: UM146_20325

8. Phosphatidylglycerol synthase (n-C12:0) (PGSA120), EC 2.7.8.5
   CDP-1,2-didodecanoylglycerol + Glycerol 3-phosphate → Phosphatidylglycerophosphate (didodecanoyl, n-C12:0) + CMP + H+  (cytosol)
   Genes: UM146_07620

9. phosphatidylglycerol phosphate phosphatase (n-C14:0) (PGPP120), EC 3.1.3.27
   H2O + Phosphatidylglycerophosphate (didodecanoyl, n-C12:0) → Phosphate + Phosphatidylglycerol (didodecanoyl, n-C12:0)  (cytosol)
   Genes: UM146_10380 or UM146_15270

10. Lysophospholipase L2 (acyltransferase, 2-acyl-glycerophosphoethanolamine, n-C12:0) (LPLIPAL2ATE120)
   2-Acyl-sn-glycero-3-phosphoethanolamine (n-C12:0) + Phosphatidylglycerol (didodecanoyl, n-C12:0) → acyl phosphatidylglycerol (n-C12:0) + sn-Glycero-3-phosphoethanolamine  (cytosol)
   Genes: UM146_19260

11. Glycerophosphodiester phosphodiesterase (Glycerophosphoethanolamine) (GPDDA2), EC 3.1.4.2, 3.1.4.46
   H2O + sn-Glycero-3-phosphoethanolamine → Ethanolamine + Glycerol 3-phosphate + H+  (cytosol)
   Genes: UM146_17335

12. acyl-phosphate:glycerol-3-phosphate acyltransferase (C14:0) (APG3PAT140)
   Tetradecanoyl-phosphate (n-C14:0) + Glycerol 3-phosphate → Phosphate + 1-tetradecanoyl-sn-glycerol 3-phosphate + H+  (cytosol)
   Genes: UM146_01005

13. 1-tetradecanoyl-sn-glycerol 3-phosphate O-acyltransferase (n-C14:0) (AGPAT140), EC 2.3.1.51
   Myristoyl-ACP (n-C14:0ACP) + 1-tetradecanoyl-sn-glycerol 3-phosphate → acyl carrier protein + 1,2-ditetradecanoyl-sn-glycerol 3-phosphate  (cytosol)
   Genes: UM146_01250

14. CDP-diacylglycerol synthetase (n-C14:0) (DASYN140), EC 2.7.7.41
   1,2-ditetradecanoyl-sn-glycerol 3-phosphate + CTP + H+ → Diphosphate + CDP-1,2-ditetradecanoylglycerol  (cytosol)
   Genes: UM146_23680

15. CDP-Diacylglycerol pyrophostatase (n-C14:0) (CDAPPA140), EC 3.6.1.26
   H2O + CDP-1,2-ditetradecanoylglycerol → CMP + 1,2-ditetradecanoyl-sn-glycerol 3-phosphate + 2 H+  (cytosol)
   Genes: UM146_19820

16. Phosphatidate phosphatase (n-C14:0) (PAPA140)
   H2O + 1,2-ditetradecanoyl-sn-glycerol 3-phosphate → Phosphate + 1,2-Diacyl-sn-glycerol (ditetradecanoyl, n-C14:0)  (cytosol)
   Genes: UM146_10380

17. diacylglycerol kinase (n-C14:0) (DAGK140)
   1,2-Diacyl-sn-glycerol (ditetradecanoyl, n-C14:0) + ATP → 1,2-ditetradecanoyl-sn-glycerol 3-phosphate + H+ + ADP  (cytosol)
   Genes: UM146_20325

18. Phosphatidylglycerol synthase (n-C14:0) (PGSA140)
   Glycerol 3-phosphate + CDP-1,2-ditetradecanoylglycerol → H+ + CMP + Phosphatidylglycerophosphate (ditetradecanoyl, n-C14:0)  (cytosol)
   Genes: UM146_07620

19. phosphatidylglycerol phosphate phosphatase (n-C14:0) (PGPP140)
   H2O + Phosphatidylglycerophosphate (ditetradecanoyl, n-C14:0) → Phosphate + Phosphatidylglycerol (ditetradecanoyl, n-C14:0)  (cytosol)
   Genes: UM146_10380 or UM146_15270

20. Lysophospholipase L2 (acyltransferase, 2-acyl-glycerophosphoethanolamine, n-C14:0) (LPLIPAL2ATE140)
   Phosphatidylglycerol (ditetradecanoyl, n-C14:0) + 2-Acyl-sn-glycero-3-phosphoethanolamine (n-C14:0) → acyl phosphatidylglycerol (n-C14:0) + sn-Glycero-3-phosphoethanolamine  (cytosol)
   Genes: UM146_19260

21. Lysophospholipase L2 (acyltransferase, 2-acyl-glycerophosphoglycerol, n-C14:0) (LPLIPAL2ATG140)
   Phosphatidylglycerol (ditetradecanoyl, n-C14:0) + 2-Acyl-sn-glycero-3-phosphoglycerol (n-C14:0) → Glycerophosphoglycerol + acyl phosphatidylglycerol (n-C14:0)  (cytosol)
   Genes: UM146_19260

22. Glycerophosphodiester phosphodiesterase (Glycerophosphoglycerol) (GPDDA4), EC 3.1.4.46
   Glycerophosphoglycerol + H2O → Glycerol + Glycerol 3-phosphate + H+  (cytosol)
   Genes: UM146_17335

23. acyl-phosphate:glycerol-3-phosphate acyltransferase (C14:1) (APG3PAT141)
   Tetradecanoyl-phosphate (n-C14:1) + Glycerol 3-phosphate → Phosphate + H+ + 1-tetradec-7-enoyl-sn-glycerol 3-phosphate  (cytosol)
   Genes: UM146_01005

24. 1-tetradec-7-enoyl-sn-glycerol 3-phosphate O-acyltransferase (n-C14:1) (AGPAT141), EC 2.3.1.51
   cis-tetradec-7-enoyl-[acyl-carrier protein] (n-C14:1) + 1-tetradec-7-enoyl-sn-glycerol 3-phosphate → acyl carrier protein + 1,2-ditetradec-7-enoyl-sn-glycerol 3-phosphate  (cytosol)
   Genes: UM146_01250

25. CDP-diacylglycerol synthetase (n-C14:1) (DASYN141), EC 2.7.7.41
   CTP + 1,2-ditetradec-7-enoyl-sn-glycerol 3-phosphate + H+ → Diphosphate + CDP-1,2-ditetradec-7-enoylglycerol  (cytosol)
   Genes: UM146_23680

26. CDP-Diacylglycerol pyrophostatase (n-C14:1) (CDAPPA141), EC 3.6.1.26
   H2O + CDP-1,2-ditetradec-7-enoylglycerol → CMP + 1,2-ditetradec-7-enoyl-sn-glycerol 3-phosphate + 2 H+  (cytosol)
   Genes: UM146_19820

27. Phosphatidate phosphatase (n-C14:1) (PAPA141)
   H2O + 1,2-ditetradec-7-enoyl-sn-glycerol 3-phosphate → Phosphate + 1,2-Diacyl-sn-glycerol (ditetradec-7-enoyl, n-C14:1)  (cytosol)
   Genes: UM146_10380

28. diacylglycerol kinase (n-C14:1) (DAGK141)
   1,2-Diacyl-sn-glycerol (ditetradec-7-enoyl, n-C14:1) + ATP → 1,2-ditetradec-7-enoyl-sn-glycerol 3-phosphate + H+ + ADP  (cytosol)
   Genes: UM146_20325

29. Phosphatidylglycerol synthase (n-C14:1) (PGSA141)
   Glycerol 3-phosphate + CDP-1,2-ditetradec-7-enoylglycerol → Phosphatidylglycerophosphate (ditetradec-7-enoyl, n-C14:1) + CMP + H+  (cytosol)
   Genes: UM146_07620

30. phosphatidylglycerol phosphate phosphatase (n-C14:1) (PGPP141)
   Phosphatidylglycerophosphate (ditetradec-7-enoyl, n-C14:1) + H2O → Phosphate + Phosphatidylglycerol (ditetradec-7-enoyl, n-C14:1)  (cytosol)
   Genes: UM146_10380 or UM146_15270

31. Lysophospholipase L2 (acyltransferase, 2-acyl-glycerophosphoethanolamine, n-C14:1) (LPLIPAL2ATE141)
   2-Acyl-sn-glycero-3-phosphoethanolamine (n-C14:1) + Phosphatidylglycerol (ditetradec-7-enoyl, n-C14:1) → sn-Glycero-3-phosphoethanolamine + acyl phosphatidylglycerol (n-C14:1)  (cytosol)
   Genes: UM146_19260

32. Lysophospholipase L2 (acyltransferase, 2-acyl-glycerophosphoglycerol, n-C14:1) (LPLIPAL2ATG141)
   2-Acyl-sn-glycero-3-phosphoglycerol (n-C14:1) + Phosphatidylglycerol (ditetradec-7-enoyl, n-C14:1) → Glycerophosphoglycerol + acyl phosphatidylglycerol (n-C14:1)  (cytosol)
   Genes: UM146_19260

33. Phosphatidylserine syntase (n-C14:1) (PSSA141)
   L-Serine + CDP-1,2-ditetradec-7-enoylglycerol → phosphatidylserine (ditetradec-7-enoyl, n-C14:1) + CMP + H+  (cytosol)
   Genes: UM146_03790

34. Phosphatidylserine decarboxylase (n-C14:1) (PSD141)
   phosphatidylserine (ditetradec-7-enoyl, n-C14:1) + H+ → CO2 + phosphatidylethanolamine (ditetradec-7-enoyl, n-C14:1)  (cytosol)
   Genes: UM146_21050

35. acyl-phosphate:glycerol-3-phosphate acyltransferase (C16:0) (APG3PAT160)
   Hexadecanoyl-phosphate (n-C16:0) + Glycerol 3-phosphate → Phosphate + 1-hexadecanoyl-sn-glycerol 3-phosphate + H+  (cytosol)
   Genes: UM146_01005

36. 1-hexadecanoyl-sn-glycerol 3-phosphate O-acyltransferase (n-C16:0) (AGPAT160), EC 2.3.1.51
   Palmitoyl-ACP (n-C16:0ACP) + 1-hexadecanoyl-sn-glycerol 3-phosphate → acyl carrier protein + 1,2-dihexadecanoyl-sn-glycerol 3-phosphate  (cytosol)
   Genes: UM146_01250

37. CDP-diacylglycerol synthetase (n-C16:0) (DASYN160), EC 2.7.7.41
   1,2-dihexadecanoyl-sn-glycerol 3-phosphate + CTP + H+ → Diphosphate + CDP-1,2-dihexadecanoylglycerol  (cytosol)
   Genes: UM146_23680

38. CDP-Diacylglycerol pyrophostatase (n-C16:0) (CDAPPA160), EC 3.6.1.26
   H2O + CDP-1,2-dihexadecanoylglycerol → CMP + 1,2-dihexadecanoyl-sn-glycerol 3-phosphate + 2 H+  (cytosol)
   Genes: UM146_19820

39. Phosphatidate phosphatase (n-C16:0) (PAPA160), EC 3.1.3.4
   H2O + 1,2-dihexadecanoyl-sn-glycerol 3-phosphate → Phosphate + 1,2-Diacyl-sn-glycerol (dihexadecanoyl, n-C16:0)  (cytosol)
   Genes: UM146_10380

40. diacylglycerol kinase (n-C16:0) (DAGK160), EC 2.7.1.107
   1,2-Diacyl-sn-glycerol (dihexadecanoyl, n-C16:0) + ATP → 1,2-dihexadecanoyl-sn-glycerol 3-phosphate + H+ + ADP  (cytosol)
   Genes: UM146_20325

41. Phosphatidylglycerol synthase (n-C16:0) (PGSA160), EC 2.7.8.5
   Glycerol 3-phosphate + CDP-1,2-dihexadecanoylglycerol → CMP + H+ + Phosphatidylglycerophosphate (dihexadecanoyl, n-C16:0)  (cytosol)
   Genes: UM146_07620

42. phosphatidylglycerol phosphate phosphatase (n-C16:0) (PGPP160), EC 3.1.3.27
   H2O + Phosphatidylglycerophosphate (dihexadecanoyl, n-C16:0) → Phosphate + Phosphatidylglycerol (dihexadecanoyl, n-C16:0)  (cytosol)
   Genes: UM146_15270 or UM146_10380

43. Lysophospholipase L2 (acyltransferase, 2-acyl-glycerophosphoethanolamine, n-C16:0) (LPLIPAL2ATE160)
   2-Acyl-sn-glycero-3-phosphoethanolamine (n-C16:0) + Phosphatidylglycerol (dihexadecanoyl, n-C16:0) → acyl phosphatidylglycerol (n-C16:0) + sn-Glycero-3-phosphoethanolamine  (cytosol)
   Genes: UM146_19260

44. Lysophospholipase L2 (acyltransferase, 2-acyl-glycerophosphoglycerol, n-C16:0) (LPLIPAL2ATG160)
   Phosphatidylglycerol (dihexadecanoyl, n-C16:0) + 2-Acyl-sn-glycero-3-phosphoglycerol (n-C16:0) → Glycerophosphoglycerol + acyl phosphatidylglycerol (n-C16:0)  (cytosol)
   Genes: UM146_19260

45. Phosphatidylserine syntase (n-C16:0) (PSSA160), EC 2.7.8.8
   L-Serine + CDP-1,2-dihexadecanoylglycerol → CMP + phosphatidylserine (dihexadecanoyl, n-C16:0) + H+  (cytosol)
   Genes: UM146_03790

46. Phosphatidylserine decarboxylase (n-C16:0) (PSD160), EC 4.1.1.65
   phosphatidylserine (dihexadecanoyl, n-C16:0) + H+ → CO2 + phosphatidylethanolamine (dihexadecanoyl, n-C16:0)  (cytosol)
   Genes: UM146_21050

47. acyl-phosphate:glycerol-3-phosphate acyltransferase (C16:1) (APG3PAT161)
   Glycerol 3-phosphate + Hexadecanoyl-phosphate (n-C16:1) → Phosphate + H+ + 1-hexadec-9-enoyl-sn-glycerol 3-phosphate  (cytosol)
   Genes: UM146_01005

48. 1-hexadec-7-enoyl-sn-glycerol 3-phosphate O-acyltransferase (n-C16:1) (AGPAT161), EC 2.3.1.51
   cis-hexadec-9-enoyl-[acyl-carrier protein] (n-C16:1) + 1-hexadec-9-enoyl-sn-glycerol 3-phosphate → acyl carrier protein + 1,2-dihexadec-9-enoyl-sn-glycerol 3-phosphate  (cytosol)
   Genes: UM146_01250

49. CDP-diacylglycerol synthetase (n-C16:1) (DASYN161), EC 2.7.7.41
   CTP + 1,2-dihexadec-9-enoyl-sn-glycerol 3-phosphate + H+ → CDP-1,2-dihexadec-9-enoylglycerol + Diphosphate  (cytosol)
   Genes: UM146_23680

50. CDP-Diacylglycerol pyrophostatase (n-C16:1) (CDAPPA161), EC 3.6.1.26
   H2O + CDP-1,2-dihexadec-9-enoylglycerol → 1,2-dihexadec-9-enoyl-sn-glycerol 3-phosphate + CMP + 2 H+  (cytosol)
   Genes: UM146_19820

51. Phosphatidate phosphatase (n-C16:1) (PAPA161)
   H2O + 1,2-dihexadec-9-enoyl-sn-glycerol 3-phosphate → Phosphate + 1,2-Diacyl-sn-glycerol (dihexadec-9-enoyl, n-C16:1)  (cytosol)
   Genes: UM146_10380

52. diacylglycerol kinase (n-C16:1) (DAGK161)
   1,2-Diacyl-sn-glycerol (dihexadec-9-enoyl, n-C16:1) + ATP → ADP + 1,2-dihexadec-9-enoyl-sn-glycerol 3-phosphate + H+  (cytosol)
   Genes: UM146_20325

53. Phosphatidylglycerol synthase (n-C16:1) (PGSA161), EC 2.7.8.5
   CDP-1,2-dihexadec-9-enoylglycerol + Glycerol 3-phosphate → Phosphatidylglycerophosphate (dihexadec-9-enoyl, n-C16:1) + CMP + H+  (cytosol)
   Genes: UM146_07620

54. phosphatidylglycerol phosphate phosphatase (n-C16:1) (PGPP161), EC 3.1.3.27
   H2O + Phosphatidylglycerophosphate (dihexadec-9-enoyl, n-C16:1) → Phosphate + Phosphatidylglycerol (dihexadec-9-enoyl, n-C16:1)  (cytosol)
   Genes: UM146_10380 or UM146_15270

55. cyclopropane fatty acid synthase (Phosphatidylglycerol, n-C16:0) (CFAS160G), EC 2.1.1.79
   Phosphatidylglycerol (dihexadec-9-enoyl, n-C16:1) + 2 S-Adenosyl-L-methionine → cyclopropane phosphatidylglycerol (dihexadec-9,10-cyclo-anoyl, n-C16:0 cyclo) + 2 H+ + 2 S-Adenosyl-L-homocysteine  (cytosol)
   Genes: UM146_08840

56. Lysophospholipase L2 (acyltransferase, 2-acyl-glycerophosphoethanolamine, n-C16:1) (LPLIPAL2ATE161)
   Phosphatidylglycerol (dihexadec-9-enoyl, n-C16:1) + 2-Acyl-sn-glycero-3-phosphoethanolamine (n-C16:1) → sn-Glycero-3-phosphoethanolamine + acyl phosphatidylglycerol (n-C16:1)  (cytosol)
   Genes: UM146_19260

57. Lysophospholipase L2 (acyltransferase, 2-acyl-glycerophosphoglycerol, n-C16:1) (LPLIPAL2ATG161)
   2-Acyl-sn-glycero-3-phosphoglycerol (n-C16:1) + Phosphatidylglycerol (dihexadec-9-enoyl, n-C16:1) → Glycerophosphoglycerol + acyl phosphatidylglycerol (n-C16:1)  (cytosol)
   Genes: UM146_19260

58. Phosphatidylserine syntase (n-C16:1) (PSSA161), EC 2.7.8.8
   CDP-1,2-dihexadec-9-enoylglycerol + L-Serine → CMP + H+ + phosphatidylserine (dihexadec-9-enoyl, n-C16:1)  (cytosol)
   Genes: UM146_03790

59. Phosphatidylserine decarboxylase (n-C16:1) (PSD161), EC 4.1.1.65
   H+ + phosphatidylserine (dihexadec-9-enoyl, n-C16:1) → phosphatidylethanolamine (dihexadec-9enoyl, n-C16:1) + CO2  (cytosol)
   Genes: UM146_21050

60. cyclopropane fatty acid synthase (Phosphatidylethanolamine, n-C16:0) (CFAS160E), EC 2.1.1.79
   phosphatidylethanolamine (dihexadec-9enoyl, n-C16:1) + 2 S-Adenosyl-L-methionine → 2 S-Adenosyl-L-homocysteine + cyclopropane phosphatidylethanolamine (dihexadec-9,10-cyclo-anoyl, n-C16:0 cyclo) + 2 H+  (cytosol)
   Genes: UM146_08840

61. acyl-phosphate:glycerol-3-phosphate acyltransferase (C18:0) (APG3PAT180)
   Glycerol 3-phosphate + Octadecanoyl-phosphate (n-C18:0) → Phosphate + 1-octadecanoyl-sn-glycerol 3-phosphate + H+  (cytosol)
   Genes: UM146_01005

62. 1-octadecanoyl-sn-glycerol 3-phosphate O-acyltransferase (n-C18:0) (AGPAT180), EC 2.3.1.51
   1-octadecanoyl-sn-glycerol 3-phosphate + Octadecanoyl-ACP (n-C18:0ACP) → acyl carrier protein + 1,2-dioctadecanoyl-sn-glycerol 3-phosphate  (cytosol)
   Genes: UM146_01250

63. CDP-diacylglycerol synthetase (n-C18:0) (DASYN180), EC 2.7.7.41
   CTP + H+ + 1,2-dioctadecanoyl-sn-glycerol 3-phosphate → CDP-1,2-dioctadecanoylglycerol + Diphosphate  (cytosol)
   Genes: UM146_23680

64. CDP-Diacylglycerol pyrophostatase (n-C18:0) (CDAPPA180), EC 3.6.1.26
   H2O + CDP-1,2-dioctadecanoylglycerol → CMP + 2 H+ + 1,2-dioctadecanoyl-sn-glycerol 3-phosphate  (cytosol)
   Genes: UM146_19820

65. Phosphatidate phosphatase (n-C18:0) (PAPA180)
   H2O + 1,2-dioctadecanoyl-sn-glycerol 3-phosphate → Phosphate + 1,2-Diacyl-sn-glycerol (dioctadecanoyl, n-C18:0)  (cytosol)
   Genes: UM146_10380

66. diacylglycerol kinase (n-C18:0) (DAGK180)
   1,2-Diacyl-sn-glycerol (dioctadecanoyl, n-C18:0) + ATP → H+ + 1,2-dioctadecanoyl-sn-glycerol 3-phosphate + ADP  (cytosol)
   Genes: UM146_20325

67. Phosphatidylglycerol synthase (n-C18:0) (PGSA180), EC 2.7.8.5
   CDP-1,2-dioctadecanoylglycerol + Glycerol 3-phosphate → Phosphatidylglycerophosphate (dioctadecanoyl, n-C18:0) + CMP + H+  (cytosol)
   Genes: UM146_07620

68. phosphatidylglycerol phosphate phosphatase (n-C18:0) (PGPP180), EC 3.1.3.27
   H2O + Phosphatidylglycerophosphate (dioctadecanoyl, n-C18:0) → Phosphate + Phosphatidylglycerol (dioctadecanoyl, n-C18:0)  (cytosol)
   Genes: UM146_15270 or UM146_10380

69. Lysophospholipase L2 (acyltransferase, 2-acyl-glycerophosphoethanolamine, n-C18:0) (LPLIPAL2ATE180)
   Phosphatidylglycerol (dioctadecanoyl, n-C18:0) + 2-Acyl-sn-glycero-3-phosphoethanolamine (n-C18:0) → acyl phosphatidylglycerol (n-C18:0) + sn-Glycero-3-phosphoethanolamine  (cytosol)
   Genes: UM146_19260

70. Lysophospholipase L2 (acyltransferase, 2-acyl-glycerophosphoglycerol, n-C18:0) (LPLIPAL2ATG180)
   Phosphatidylglycerol (dioctadecanoyl, n-C18:0) + 2-Acyl-sn-glycero-3-phosphoglycerol (n-C18:0) → Glycerophosphoglycerol + acyl phosphatidylglycerol (n-C18:0)  (cytosol)
   Genes: UM146_19260

71. Phosphatidylserine syntase (n-C18:0) (PSSA180), EC 2.7.8.8
   CDP-1,2-dioctadecanoylglycerol + L-Serine → CMP + H+ + phosphatidylserine (dioctadecanoyl, n-C18:0)  (cytosol)
   Genes: UM146_03790

72. Phosphatidylserine decarboxylase (n-C18:0) (PSD180), EC 4.1.1.65
   H+ + phosphatidylserine (dioctadecanoyl, n-C18:0) → CO2 + phosphatidylethanolamine (dioctadecanoyl, n-C18:0)  (cytosol)
   Genes: UM146_21050

73. acyl-phosphate:glycerol-3-phosphate acyltransferase (C18:1) (APG3PAT181)
   Octadecanoyl-phosphate (n-C18:1) + Glycerol 3-phosphate → Phosphate + 1-octadec-11-enoyl-sn-glycerol 3-phosphate + H+  (cytosol)
   Genes: UM146_01005

74. 1-octadec-7-enoyl-sn-glycerol 3-phosphate O-acyltransferase (n-C18:1) (AGPAT181), EC 2.3.1.51
   1-octadec-11-enoyl-sn-glycerol 3-phosphate + cis-octadec-11-enoyl-[acyl-carrier protein] (n-C18:1) → acyl carrier protein + 1,2-dioctadec-11-enoyl-sn-glycerol 3-phosphate  (cytosol)
   Genes: UM146_01250

75. CDP-diacylglycerol synthetase (n-C18:1) (DASYN181), EC 2.7.7.41
   1,2-dioctadec-11-enoyl-sn-glycerol 3-phosphate + CTP + H+ → Diphosphate + CDP-1,2-dioctadec-11-enoylglycerol  (cytosol)
   Genes: UM146_23680

76. CDP-Diacylglycerol pyrophostatase (n-C18:1) (CDAPPA181), EC 3.6.1.26
   H2O + CDP-1,2-dioctadec-11-enoylglycerol → 1,2-dioctadec-11-enoyl-sn-glycerol 3-phosphate + CMP + 2 H+  (cytosol)
   Genes: UM146_19820

77. Phosphatidate phosphatase (n-C18:1) (PAPA181)
   H2O + 1,2-dioctadec-11-enoyl-sn-glycerol 3-phosphate → Phosphate + 1,2-Diacyl-sn-glycerol (dioctadec-11-enoyl, n-C18:1)  (cytosol)
   Genes: UM146_10380

78. diacylglycerol kinase (n-C18:1) (DAGK181)
   1,2-Diacyl-sn-glycerol (dioctadec-11-enoyl, n-C18:1) + ATP → 1,2-dioctadec-11-enoyl-sn-glycerol 3-phosphate + H+ + ADP  (cytosol)
   Genes: UM146_20325

79. Phosphatidylglycerol synthase (n-C18:1) (PGSA181), EC 2.7.8.5
   Glycerol 3-phosphate + CDP-1,2-dioctadec-11-enoylglycerol → CMP + H+ + Phosphatidylglycerophosphate (dioctadec-11-enoyl, n-C18:1)  (cytosol)
   Genes: UM146_07620

80. phosphatidylglycerol phosphate phosphatase (n-C18:1) (PGPP181), EC 3.1.3.27
   H2O + Phosphatidylglycerophosphate (dioctadec-11-enoyl, n-C18:1) → Phosphate + Phosphatidylglycerol (dioctadec-11-enoyl, n-C18:1)  (cytosol)
   Genes: UM146_10380 or UM146_15270

81. cyclopropane fatty acid synthase (Phosphatidylglycerol, n-C18:0) (CFAS180G), EC 2.1.1.79
   Phosphatidylglycerol (dioctadec-11-enoyl, n-C18:1) + 2 S-Adenosyl-L-methionine → cyclopropane phosphatidylglycerol (dioctadec-11,12-cyclo-anoyl, n-C18:0 cyclo) + 2 H+ + 2 S-Adenosyl-L-homocysteine  (cytosol)
   Genes: UM146_08840

82. Lysophospholipase L2 (acyltransferase, 2-acyl-glycerophosphoethanolamine, n-C18:1) (LPLIPAL2ATE181)
   Phosphatidylglycerol (dioctadec-11-enoyl, n-C18:1) + 2-Acyl-sn-glycero-3-phosphoethanolamine (n-C18:1) → acyl phosphatidylglycerol (n-C18:1) + sn-Glycero-3-phosphoethanolamine  (cytosol)
   Genes: UM146_19260

83. Lysophospholipase L2 (acyltransferase, 2-acyl-glycerophosphoglycerol, n-C18:1) (LPLIPAL2ATG181)
   Phosphatidylglycerol (dioctadec-11-enoyl, n-C18:1) + 2-Acyl-sn-glycero-3-phosphoglycerol (n-C18:1) → Glycerophosphoglycerol + acyl phosphatidylglycerol (n-C18:1)  (cytosol)
   Genes: UM146_19260

84. Phosphatidylserine syntase (n-C18:1) (PSSA181), EC 2.7.8.8
   L-Serine + CDP-1,2-dioctadec-11-enoylglycerol → phosphatidylserine (dioctadec-11-enoyl, n-C18:1) + CMP + H+  (cytosol)
   Genes: UM146_03790

85. Phosphatidylserine decarboxylase (n-C18:1) (PSD181), EC 4.1.1.65
   phosphatidylserine (dioctadec-11-enoyl, n-C18:1) + H+ → CO2 + phosphatidylethanolamine (dioctadec-11-enoyl, n-C18:1)  (cytosol)
   Genes: UM146_21050

86. cyclopropane fatty acid synthase (Phosphatidylethanolamine, n-C18:0) (CFAS180E), EC 2.1.1.79
   phosphatidylethanolamine (dioctadec-11-enoyl, n-C18:1) + 2 S-Adenosyl-L-methionine → cyclopropane phosphatidylethanolamine (dioctadec-11,12-cyclo-anoyl, n-C18:0 cyclo) + 2 H+ + 2 S-Adenosyl-L-homocysteine  (cytosol)
   Genes: UM146_08840

87. glycerol-3-phosphate acyltransferase (C12:0) (G3PAT120), EC 2.3.1.15
   Glycerol 3-phosphate + Dodecanoyl-ACP (n-C12:0ACP) → 1-dodecanoyl-sn-glycerol 3-phosphate + acyl carrier protein  (cytosol)
   Genes: UM146_11855 and UM146_20320

88. glycerol-3-phosphate acyltransferase (C14:0) (G3PAT140), EC 2.3.1.15
   Myristoyl-ACP (n-C14:0ACP) + Glycerol 3-phosphate → acyl carrier protein + 1-tetradecanoyl-sn-glycerol 3-phosphate  (cytosol)
   Genes: UM146_11855 and UM146_20320

89. glycerol-3-phosphate acyltransferase (C14:1) (G3PAT141), EC 2.3.1.15
   cis-tetradec-7-enoyl-[acyl-carrier protein] (n-C14:1) + Glycerol 3-phosphate → acyl carrier protein + 1-tetradec-7-enoyl-sn-glycerol 3-phosphate  (cytosol)
   Genes: UM146_11855 and UM146_20320

90. glycerol-3-phosphate acyltransferase (C16:0) (G3PAT160), EC 2.3.1.15
   Glycerol 3-phosphate + Palmitoyl-ACP (n-C16:0ACP) → 1-hexadecanoyl-sn-glycerol 3-phosphate + acyl carrier protein  (cytosol)
   Genes: UM146_11855 and UM146_20320

91. glycerol-3-phosphate acyltransferase (C16:1) (G3PAT161), EC 2.3.1.15
   Glycerol 3-phosphate + cis-hexadec-9-enoyl-[acyl-carrier protein] (n-C16:1) → acyl carrier protein + 1-hexadec-9-enoyl-sn-glycerol 3-phosphate  (cytosol)
   Genes: UM146_11855 and UM146_20320

92. glycerol-3-phosphate acyltransferase (C18:0) (G3PAT180), EC 2.3.1.15
   Glycerol 3-phosphate + Octadecanoyl-ACP (n-C18:0ACP) → acyl carrier protein + 1-octadecanoyl-sn-glycerol 3-phosphate  (cytosol)
   Genes: UM146_11855 and UM146_20320

93. glycerol-3-phosphate acyltransferase (C18:1) (G3PAT181), EC 2.3.1.15
   cis-octadec-11-enoyl-[acyl-carrier protein] (n-C18:1) + Glycerol 3-phosphate → 1-octadec-11-enoyl-sn-glycerol 3-phosphate + acyl carrier protein  (cytosol)
   Genes: UM146_11855 and UM146_20320

94. Phosphatidylserine syntase (n-C14:0) (PSSA140)
   CDP-1,2-ditetradecanoylglycerol + L-Serine → phosphatidylserine (ditetradecanoyl, n-C14:0) + CMP + H+  (cytosol)
   Genes: UM146_03790

95. Phosphatidylserine decarboxylase (n-C14:0) (PSD140)
   phosphatidylserine (ditetradecanoyl, n-C14:0) + H+ → phosphatidylethanolamine (ditetradecanoyl, n-C14:0) + CO2  (cytosol)
   Genes: UM146_21050

96. Lysophospholipase L2 (acyltransferase, 2-acyl-glycerophosphoglycerol, n-C12:0) (LPLIPAL2ATG120)
   2-Acyl-sn-glycero-3-phosphoglycerol (n-C12:0) + Phosphatidylglycerol (didodecanoyl, n-C12:0) → acyl phosphatidylglycerol (n-C12:0) + Glycerophosphoglycerol  (cytosol)
   Genes: UM146_19260

97. Phosphatidylserine syntase (n-C12:0) (PSSA120), EC 2.7.8.8
   CDP-1,2-didodecanoylglycerol + L-Serine → phosphatidylserine (didodecanoyl, n-C12:0) + CMP + H+  (cytosol)
   Genes: UM146_03790

98. Phosphatidylserine decarboxylase (n-C12:0) (PSD120), EC 4.1.1.65
   phosphatidylserine (didodecanoyl, n-C12:0) + H+ → phosphatidylethanolamine (didodecanoyl, n-C12:0) + CO2  (cytosol)
   Genes: UM146_21050

99. acylphosphatase (C12:0) (APH120)
   Dodecanoly-phosphate (n-C12:0) + H2O → Phosphate + Dodecanoate (n-C12:0) + 2 H+  (cytosol)
   Genes: UM146_12735

100. 2-acyl-glycerophospho-ethanolamine acyltransferase (n-C12:0) (2AGPEAT120)
   2-Acyl-sn-glycero-3-phosphoethanolamine (n-C12:0) + Dodecanoate (n-C12:0) + ATP → phosphatidylethanolamine (didodecanoyl, n-C12:0) + AMP + Diphosphate  (cytosol)
   Genes: UM146_02245

101. 2-acyl-glycerophospho-glycerol acyltransferase (n-C12:0) (2AGPGAT120)
   2-Acyl-sn-glycero-3-phosphoglycerol (n-C12:0) + Dodecanoate (n-C12:0) + ATP → Phosphatidylglycerol (didodecanoyl, n-C12:0) + AMP + Diphosphate  (cytosol)
   Genes: UM146_02245

102. acyl-(acyl carrier protein):phosphate acyltransferase (C14:0) (ACPPAT140)
   Phosphate + Myristoyl-ACP (n-C14:0ACP) + H+ → Tetradecanoyl-phosphate (n-C14:0) + acyl carrier protein  (cytosol)
   Genes: UM146_11855 and UM146_11875

103. acylphosphatase (C14:0) (APH140)
   Tetradecanoyl-phosphate (n-C14:0) + H2O → Phosphate + tetradecanoate (n-C14:0) + 2 H+  (cytosol)
   Genes: UM146_12735

104. 2-acyl-glycerophospho-ethanolamine acyltransferase (n-C14:0) (2AGPEAT140)
   tetradecanoate (n-C14:0) + 2-Acyl-sn-glycero-3-phosphoethanolamine (n-C14:0) + ATP → phosphatidylethanolamine (ditetradecanoyl, n-C14:0) + AMP + Diphosphate  (cytosol)
   Genes: UM146_02245

105. 2-acyl-glycerophospho-glycerol acyltransferase (n-C14:0) (2AGPGAT140)
   2-Acyl-sn-glycero-3-phosphoglycerol (n-C14:0) + tetradecanoate (n-C14:0) + ATP → Phosphatidylglycerol (ditetradecanoyl, n-C14:0) + AMP + Diphosphate  (cytosol)
   Genes: UM146_02245

106. acyl-(acyl carrier protein):phosphate acyltransferase (C14:1) (ACPPAT141)
   Phosphate + cis-tetradec-7-enoyl-[acyl-carrier protein] (n-C14:1) + H+ → Tetradecanoyl-phosphate (n-C14:1) + acyl carrier protein  (cytosol)
   Genes: UM146_11855 and UM146_11875

107. acylphosphatase (C14:1) (APH141)
   H2O + Tetradecanoyl-phosphate (n-C14:1) → Phosphate + 2 H+ + tetradecenoate (n-C14:1)  (cytosol)
   Genes: UM146_12735

108. 2-acyl-glycerophospho-ethanolamine acyltransferase (n-C14:1) (2AGPEAT141)
   2-Acyl-sn-glycero-3-phosphoethanolamine (n-C14:1) + tetradecenoate (n-C14:1) + ATP → phosphatidylethanolamine (ditetradec-7-enoyl, n-C14:1) + AMP + Diphosphate  (cytosol)
   Genes: UM146_02245

109. 2-acyl-glycerophospho-glycerol acyltransferase (n-C14:1) (2AGPGAT141)
   2-Acyl-sn-glycero-3-phosphoglycerol (n-C14:1) + tetradecenoate (n-C14:1) + ATP → AMP + Diphosphate + Phosphatidylglycerol (ditetradec-7-enoyl, n-C14:1)  (cytosol)
   Genes: UM146_02245

110. acyl-(acyl carrier protein):phosphate acyltransferase (C16:0) (ACPPAT160)
   Phosphate + H+ + Palmitoyl-ACP (n-C16:0ACP) → acyl carrier protein + Hexadecanoyl-phosphate (n-C16:0)  (cytosol)
   Genes: UM146_11855 and UM146_11875

111. acylphosphatase (C16:0) (APH160)
   H2O + Hexadecanoyl-phosphate (n-C16:0) → Phosphate + Hexadecanoate (n-C16:0) + 2 H+  (cytosol)
   Genes: UM146_12735

112. 2-acyl-glycerophospho-ethanolamine acyltransferase (n-C16:0) (2AGPEAT160), EC 2.3.1.40
   2-Acyl-sn-glycero-3-phosphoethanolamine (n-C16:0) + Hexadecanoate (n-C16:0) + ATP → AMP + phosphatidylethanolamine (dihexadecanoyl, n-C16:0) + Diphosphate  (cytosol)
   Genes: UM146_02245

113. 2-acyl-glycerophospho-glycerol acyltransferase (n-C16:0) (2AGPGAT160)
   2-Acyl-sn-glycero-3-phosphoglycerol (n-C16:0) + Hexadecanoate (n-C16:0) + ATP → AMP + Phosphatidylglycerol (dihexadecanoyl, n-C16:0) + Diphosphate  (cytosol)
   Genes: UM146_02245

114. acyl-(acyl carrier protein):phosphate acyltransferase (C16:1) (ACPPAT161)
   Phosphate + cis-hexadec-9-enoyl-[acyl-carrier protein] (n-C16:1) + H+ → acyl carrier protein + Hexadecanoyl-phosphate (n-C16:1)  (cytosol)
   Genes: UM146_11855 and UM146_11875

115. acylphosphatase (C16:1) (APH161)
   H2O + Hexadecanoyl-phosphate (n-C16:1) → Phosphate + 2 H+ + Hexadecenoate (n-C16:1)  (cytosol)
   Genes: UM146_12735

116. 2-acyl-glycerophospho-ethanolamine acyltransferase (n-C16:1) (2AGPEAT161)
   Hexadecenoate (n-C16:1) + 2-Acyl-sn-glycero-3-phosphoethanolamine (n-C16:1) + ATP → phosphatidylethanolamine (dihexadec-9enoyl, n-C16:1) + AMP + Diphosphate  (cytosol)
   Genes: UM146_02245

117. 2-acyl-glycerophospho-glycerol acyltransferase (n-C16:1) (2AGPGAT161)
   2-Acyl-sn-glycero-3-phosphoglycerol (n-C16:1) + Hexadecenoate (n-C16:1) + ATP → Phosphatidylglycerol (dihexadec-9-enoyl, n-C16:1) + AMP + Diphosphate  (cytosol)
   Genes: UM146_02245

118. acyl-(acyl carrier protein):phosphate acyltransferase (C18:0) (ACPPAT180)
   Phosphate + H+ + Octadecanoyl-ACP (n-C18:0ACP) → acyl carrier protein + Octadecanoyl-phosphate (n-C18:0)  (cytosol)
   Genes: UM146_11855 and UM146_11875

119. acylphosphatase (C18:0) (APH180)
   H2O + Octadecanoyl-phosphate (n-C18:0) → Phosphate + octadecanoate (n-C18:0) + 2 H+  (cytosol)
   Genes: UM146_12735

120. 2-acyl-glycerophospho-ethanolamine acyltransferase (n-C18:0) (2AGPEAT180), EC 2.3.1.40
   octadecanoate (n-C18:0) + 2-Acyl-sn-glycero-3-phosphoethanolamine (n-C18:0) + ATP → AMP + Diphosphate + phosphatidylethanolamine (dioctadecanoyl, n-C18:0)  (cytosol)
   Genes: UM146_02245

121. 2-acyl-glycerophospho-glycerol acyltransferase (n-C18:0) (2AGPGAT180)
   octadecanoate (n-C18:0) + 2-Acyl-sn-glycero-3-phosphoglycerol (n-C18:0) + ATP → Phosphatidylglycerol (dioctadecanoyl, n-C18:0) + AMP + Diphosphate  (cytosol)
   Genes: UM146_02245

122. acyl-(acyl carrier protein):phosphate acyltransferase (C18:1) (ACPPAT181)
   Phosphate + cis-octadec-11-enoyl-[acyl-carrier protein] (n-C18:1) + H+ → acyl carrier protein + Octadecanoyl-phosphate (n-C18:1)  (cytosol)
   Genes: UM146_11855 and UM146_11875

123. acylphosphatase (C18:1) (APH181)
   H2O + Octadecanoyl-phosphate (n-C18:1) → octadecenoate (n-C18:1) + Phosphate + 2 H+  (cytosol)
   Genes: UM146_12735

124. 2-acyl-glycerophospho-ethanolamine acyltransferase (n-C18:1) (2AGPEAT181)
   octadecenoate (n-C18:1) + 2-Acyl-sn-glycero-3-phosphoethanolamine (n-C18:1) + ATP → AMP + Diphosphate + phosphatidylethanolamine (dioctadec-11-enoyl, n-C18:1)  (cytosol)
   Genes: UM146_02245